One subsystem of AGORA2 Aeromonas hydrophila 259, a genome-scale metabolic model of Aeromonas hydrophila 259, version 2.01: 22 reactions and 31 genes.

reaction | equation | compartment | EC | gene rule | PMID
ATP:D-allose 6-phosphotransferase | D-Allose + ATP <-> ADP + D-Allose 6-phosphate + H+ | cytosol | - | WP_017785207.1 | -
Alditol:NADP+ 1-oxidoreductase | Glycitol + NADP+ <-> Aldose + H+ + NADPH | cytosol | - | WP_026141773.1 | -
Alditol:NAD+ 1-oxidoreductase | Glycitol + NAD+ <-> Aldose + H+ + NADH | cytosol | - | WP_026141773.1 | -
alpha-D-Glucose:NADP+ 1-oxidoreductase | NADP+ + D-glucitol <-> D-glucose + H+ + NADPH | cytosol | - | WP_026141773.1 | -
xylose isomerase | D-glucose <-> D-Fructose | cytosol | 5.3.1.5 | WP_017786123.1 or F882_RS0121555 | -
Hexokinase (D-Fructose:ATP) | ATP + D-Fructose -> ADP + D-Fructose 6-phosphate + H+ | cytosol | 2.7.1.1, 2.7.1.4 | - | -
ADP:D-fructose-6-phosphate 1-phosphotransferase | ADP + D-Fructose 6-phosphate <-> AMP + D-Fructose 1,6-bisphosphate + H+ | cytosol | - | F882_RS0113875 or WP_017785319.1 | -
mannitol-1-phosphate 5-dehydrogenase | D-Mannitol 1-phosphate + NAD+ <-> D-Fructose 6-phosphate + H+ + NADH | cytosol | 1.1.1.17 | (F882_RS0118915 or WP_026141748.1) or (WP_026141748.1 or F882_RS0118915) | -
Mannose-6-Phosphate Isomerase | D-Mannose 6-phosphate <-> D-Fructose 6-phosphate | cytosol | 5.3.1.8 | F882_RS0121330 or WP_017786103.1 | -
Ketohexokinase | ATP + D-Fructose -> ADP + D-Fructose 1-phosphate + H+ | cytosol | 2.7.1.3 | F882_RS0116815 | -
D-Fructose 1-Phosphate D-Glyceraldehyde-3-Phosphate-Lyase | D-Fructose 1-phosphate <-> Dihydroxyacetone phosphate + D-Glyceraldehyde | cytosol | 4.1.2.13 | F882_RS0117120 | -
Triokinase | ATP + D-Glyceraldehyde -> ADP + Glyceraldehyde 3-phosphate + H+ | cytosol | 2.7.1.28 | F882_RS0116345 or WP_017785567.1 | -
ATP:erythritol 4-phosphotransferase | ATP + Erythritol <-> ADP + D-Erythritol 4-phosphate | cytosol | - | WP_005299552.1 or F882_RS0106070 | -
Fructose-2, 6-Bisphosphate 2-Phosphatase | beta-D-fructofuranose 2,6-bisphosphate(4-) + H2O -> D-Fructose 6-phosphate + phosphate | cytosol | 3.1.3.46 | F882_RS0115615 or F882_RS0105415 or F882_RS0111755 | -
Fucokinase | ATP + L-fucose -> ADP + L-Fucose 1-phosphate + H+ | cytosol | 2.7.1.52 | F882_RS0113740 or WP_017782907.1 | -
Hexokinase (D-Mannose:ATP) | ATP + D-Mannose -> ADP + H+ + D-Mannose 6-phosphate | cytosol | 2.7.1.1, 2.7.1.7 | - | -
mannose-1-phosphate guanylyltransferase | GTP + H+ + D-Mannose 1-phosphate -> GDP-alpha-D-mannose(2-) + Diphosphate | cytosol | 2.7.7.13 | WP_017784337.1 or WP_017784337.1 | -
Alpha-galactosidase (EC 3.2.1.22) | H2O + mannotriose (beta-1,4) <-> D-Galactose + Melibiose | cytosol | 3.2.1.22 | F882_RS0114640 or WP_017785391.1 | -
D-Sorbitol Dehydrogenase (D-Fructose Producing) | NAD+ + D-glucitol -> D-Fructose + H+ + NADH | cytosol | 1.1.1.14, 1.1.1.15 | F882_RS0103015 | -
D-Sorbitol oxidoreductase | NADP+ + D-glucitol <-> H+ + NADPH + L-Sorbose | cytosol | - | WP_017779249.1 | -
salicylaldehyde:NAD+ oxidoreductase | H2O + NAD+ + Salicylaldehyde <-> 2 H+ + NADH + Salicylic acid, o-Hydroxybenzoic acid | cytosol | - | (F882_RS0115470 or WP_017784923.1 or F882_RS0110000 or WP_017785484.1) or WP_017783859.1 | -
Xylitol:NADP+ oxidoreductase | NADP+ + xylitol <-> H+ + NADPH + aldehydo-D-xylose | cytosol | 1.1.1.179 | WP_026141773.1 | -

Subsystem: Fructose and mannose metabolism